Skeletal Muscle ['T1(81414)'] (ACabbia/tissueModels-distance): Squalene and cholesterol synthesis
Organism: an organism or community that the file does not name
4 reactions and 4 genes.
The model file names no subsystems; reactions are grouped by the subsystem or pathway that their identifiers have in BiGG, VMH, KEGG or MetaCyc, so a group may be only a fragment of its pathway.

- desmosterol + H+ + NADPH(4-) => cholesterol + NADP(3-) in the endoplasmic reticulum. Desmosterol reductase, encoded by HGNC:2859.
- ATP(4-) + (R)-mevalonate => (R)-5-phosphonatomevalonate(3-) + ADP(3-) + H+ in the cytoplasm. mevalonate kinase (atp) cytosol, encoded by HGNC:7530.
- (R)-5-phosphonatomevalonate(3-) + ATP(4-) => (R)-5-diphosphomevalonic acid + ADP(3-) in the cytoplasm. phosphomevalonate kinase, cytosol, encoded by HGNC:9141.
- (R)-5-diphosphomevalonic acid + ATP(4-) => ADP(3-) + CO2 + isopentenyl diphosphate(3-) + phosphate in the cytoplasm. diphosphomevalonate decarboxylase, cytosol, encoded by HGNC:7529.

Genes: HGNC:7529, HGNC:2859, HGNC:7530, HGNC:9141